mycolate biosynthesis in an organism or community that the file does not name
Subsystem of azospira_genomic (mishakula-group/community_sampling), a genome-scale metabolic model of an organism or community that the file does not name. It holds 52 reactions and 18 genes.
The model file names no subsystems; reactions are grouped by the subsystem or pathway that their identifiers have in BiGG, VMH, KEGG or MetaCyc, so a group may be only a fragment of its pathway.

1. Propanoyl-CoA:carbon-dioxide ligase (ADP-forming) (oryzae_PPCOAC_oryzae_c), EC 6.4.1.3
   ATP0 [oryzae_c] + H2CO30 [oryzae_c] + Propionyl-CoA0 [oryzae_c] + 0.01 oryzae_PPCOAC_oryzae_c upper bound [fraction_reaction] => Phosphate0 [oryzae_c] + H+0 [oryzae_c] + ADP0 [oryzae_c] + D-methylmalonyl-CoA0 [oryzae_c]
   Genes: (oryzae_NC_016616_1_1006300_1007904 or oryzae_NC_016616_1_523982_522453) and (oryzae_NC_016616_1_1008783_1010774 or oryzae_NC_016616_1_522429_520441)

2. Butyryl-[acyl-carrier protein]:malonyl-CoA C-acyltransferase(decarboxylating, oxoacyl- and enoyl-reducing) (oryzae_rxn05322_oryzae_c0_oryzae_c), EC 2.3.1.86
   H+0 [oryzae_c] + NADH0 [oryzae_c] + But-2-enoyl-[acylarrier protein]0 [oryzae_c] + 0.01 oryzae_rxn05322_oryzae_c0_oryzae_c lower bound [fraction_reaction] => NAD0 [oryzae_c] + Butyryl-ACP0 [oryzae_c]
   Genes: oryzae_NC_016616_1_1687961_1689478 or oryzae_NC_016616_1_2188795_2187230 or oryzae_NC_016616_1_2339982_2339209 or oryzae_NC_016616_1_2983166_2981532 or oryzae_NC_016616_1_323658_322048 or oryzae_NC_016616_1_3243059_3243808 or oryzae_NC_016616_1_3448356_3446692 or oryzae_NC_016616_1_638917_637235

3. butyryl-[acyl-carrier protein]:malonyl-[acyl-carrier-protein] C-acyltransferase (decarboxylating) (oryzae_rxn05346_oryzae_c0_oryzae_c), EC 2.3.1.86
   H+0 [oryzae_c] + Butyryl-ACP0 [oryzae_c] + Malonyl-acylarrierprotein-0 [oryzae_c] + 0.01 oryzae_rxn05346_oryzae_c0_oryzae_c upper bound [fraction_reaction] => CO20 [oryzae_c] + 3-Oxohexanoyl-[acp]0 [oryzae_c] + ACP0 [oryzae_c]
   Genes: oryzae_NC_016616_1_1687961_1689478 or oryzae_NC_016616_1_2188795_2187230 or oryzae_NC_016616_1_2605462_2606418 or oryzae_NC_016616_1_2608588_2609817 or oryzae_NC_016616_1_2983166_2981532 or oryzae_NC_016616_1_323658_322048 or oryzae_NC_016616_1_3448356_3446692 or oryzae_NC_016616_1_638917_637235

4. acetyl-CoA:[acyl-carrier-protein] S-acetyltransferase (oryzae_ACOATA_oryzae_c), EC 2.3.1.86
   Acetyl-CoA0 [oryzae_c] + ACP0 [oryzae_c] + 0.01 oryzae_ACOATA_oryzae_c upper bound [fraction_reaction] <=> CoA0 [oryzae_c] + Acetyl-ACP0 [oryzae_c] + 0.01 oryzae_ACOATA_oryzae_c lower bound [fraction_reaction]
   Genes: oryzae_NC_016616_1_1687961_1689478 or oryzae_NC_016616_1_2188795_2187230 or oryzae_NC_016616_1_2605462_2606418 or oryzae_NC_016616_1_2983166_2981532 or oryzae_NC_016616_1_323658_322048 or oryzae_NC_016616_1_3448356_3446692 or oryzae_NC_016616_1_638917_637235

5. Acyl-[acyl-carrier-protein]:malonyl-[acyl-carrier-protein] C-acyltransferase (decarboxylating) (oryzae_KAS14_oryzae_c), EC 2.3.1.86
   H+0 [oryzae_c] + Malonyl-acylarrierprotein-0 [oryzae_c] + Acetyl-ACP0 [oryzae_c] + 0.01 oryzae_KAS14_oryzae_c upper bound [fraction_reaction] => CO20 [oryzae_c] + Acetoacetyl-ACP0 [oryzae_c] + ACP0 [oryzae_c]
   Genes: oryzae_NC_016616_1_1687961_1689478 or oryzae_NC_016616_1_2188795_2187230 or oryzae_NC_016616_1_2605462_2606418 or oryzae_NC_016616_1_2608588_2609817 or oryzae_NC_016616_1_2983166_2981532 or oryzae_NC_016616_1_323658_322048 or oryzae_NC_016616_1_3448356_3446692 or oryzae_NC_016616_1_638917_637235

6. Malonyl-CoA:[acyl-carrier-protein] S-malonyltransferase (oryzae_MCOATA_oryzae_c), EC 2.3.1.86
   Malonyl-CoA0 [oryzae_c] + ACP0 [oryzae_c] + 0.01 oryzae_MCOATA_oryzae_c upper bound [fraction_reaction] => CoA0 [oryzae_c] + Malonyl-acylarrierprotein-0 [oryzae_c]
   Genes: oryzae_NC_016616_1_1687961_1689478 or oryzae_NC_016616_1_2188795_2187230 or oryzae_NC_016616_1_2606458_2607369 or oryzae_NC_016616_1_2983166_2981532 or oryzae_NC_016616_1_323658_322048 or oryzae_NC_016616_1_3448356_3446692 or oryzae_NC_016616_1_638917_637235

7. Octanoyl-[acyl-carrier protein]:malonyl-[acyl-carrier-protein] C-acyltransferase (decarboxylating) (oryzae_rxn05343_oryzae_c0_oryzae_c), EC 2.3.1.86
   H+0 [oryzae_c] + Octanoyl-ACP0 [oryzae_c] + Malonyl-acylarrierprotein-0 [oryzae_c] + 0.01 oryzae_rxn05343_oryzae_c0_oryzae_c upper bound [fraction_reaction] => CO20 [oryzae_c] + 3-oxodecanoyl-acp0 [oryzae_c] + ACP0 [oryzae_c]
   Genes: oryzae_NC_016616_1_1687961_1689478 or oryzae_NC_016616_1_2188795_2187230 or oryzae_NC_016616_1_2605462_2606418 or oryzae_NC_016616_1_2608588_2609817 or oryzae_NC_016616_1_2983166_2981532 or oryzae_NC_016616_1_323658_322048 or oryzae_NC_016616_1_3448356_3446692 or oryzae_NC_016616_1_638917_637235

8. (3R)-3-Hydroxydecanoyl-[acyl-carrier-protein]:NADP+ oxidoreductase (oryzae__3OAR100_oryzae_c), EC 2.3.1.86
   H+0 [oryzae_c] + NADPH0 [oryzae_c] + 3-oxodecanoyl-acp0 [oryzae_c] + 0.01 oryzae__3OAR100_oryzae_c lower bound [fraction_reaction] => NADP0 [oryzae_c] + (R)-3-Hydroxydecanoyl-[acylarrier protein]0 [oryzae_c]
   Genes: oryzae_NC_016616_1_1687961_1689478 or oryzae_NC_016616_1_2188795_2187230 or oryzae_NC_016616_1_2607386_2608138 or oryzae_NC_016616_1_2690080_2690805 or oryzae_NC_016616_1_2983166_2981532 or oryzae_NC_016616_1_323658_322048 or oryzae_NC_016616_1_3448356_3446692 or oryzae_NC_016616_1_638917_637235

9. (3R)-3-Hydroxybutanoyl-[acyl-carrier-protein] hydro-lyase (oryzae__3HAD100_oryzae_c), EC 2.3.1.86
   (R)-3-Hydroxydecanoyl-[acylarrier protein]0 [oryzae_c] + 0.01 oryzae__3HAD100_oryzae_c upper bound [fraction_reaction] <=> H2O0 [oryzae_c] + (2E)-Decenoyl-[acp]0 [oryzae_c] + 0.01 oryzae__3HAD100_oryzae_c lower bound [fraction_reaction]
   Genes: oryzae_NC_016616_1_1687961_1689478 or oryzae_NC_016616_1_2188795_2187230 or oryzae_NC_016616_1_2835412_2834942 or oryzae_NC_016616_1_2983166_2981532 or oryzae_NC_016616_1_323658_322048 or oryzae_NC_016616_1_3448356_3446692 or oryzae_NC_016616_1_638917_637235

10. (3R)-3-Hydroxybutanoyl-[acyl-carrier-protein] hydro-lyase (oryzae__3HAD60_oryzae_c), EC 2.3.1.86
   D-3-Hydroxyhexanoyl-[acp]0 [oryzae_c] + 0.01 oryzae__3HAD60_oryzae_c upper bound [fraction_reaction] <=> H2O0 [oryzae_c] + (2E)-Hexenoyl-[acp]0 [oryzae_c] + 0.01 oryzae__3HAD60_oryzae_c lower bound [fraction_reaction]
   Genes: oryzae_NC_016616_1_1687961_1689478 or oryzae_NC_016616_1_2188795_2187230 or oryzae_NC_016616_1_2835412_2834942 or oryzae_NC_016616_1_2983166_2981532 or oryzae_NC_016616_1_323658_322048 or oryzae_NC_016616_1_3448356_3446692 or oryzae_NC_016616_1_638917_637235

11. (3R)-3-Hydroxypalmitoyl-[acyl-carrier-protein] hydro-lyase (oryzae__3HAD160_oryzae_c), EC 2.3.1.86
   R-3-hydroxypalmitoyl-acylarrierprotein-0 [oryzae_c] + 0.01 oryzae__3HAD160_oryzae_c upper bound [fraction_reaction] <=> H2O0 [oryzae_c] + (2E)-Hexadecenoyl-[acp]0 [oryzae_c] + 0.01 oryzae__3HAD160_oryzae_c lower bound [fraction_reaction]
   Genes: oryzae_NC_016616_1_1687961_1689478 or oryzae_NC_016616_1_2188795_2187230 or oryzae_NC_016616_1_2835412_2834942 or oryzae_NC_016616_1_2983166_2981532 or oryzae_NC_016616_1_323658_322048 or oryzae_NC_016616_1_3448356_3446692 or oryzae_NC_016616_1_638917_637235

12. (3R)-3-Hydroxypalmitoyl-[acyl-carrier-protein] hydro-lyase (oryzae__3HAD140_oryzae_c), EC 2.3.1.86
   (R)-3-Hydroxytetradecanoyl-[acylarrier-protein]0 [oryzae_c] + 0.01 oryzae__3HAD140_oryzae_c upper bound [fraction_reaction] <=> H2O0 [oryzae_c] + (2E)-Tetradecenoyl-[acp]0 [oryzae_c] + 0.01 oryzae__3HAD140_oryzae_c lower bound [fraction_reaction]
   Genes: oryzae_NC_016616_1_1687961_1689478 or oryzae_NC_016616_1_2188795_2187230 or oryzae_NC_016616_1_2835412_2834942 or oryzae_NC_016616_1_2983166_2981532 or oryzae_NC_016616_1_323658_322048 or oryzae_NC_016616_1_3448356_3446692 or oryzae_NC_016616_1_638917_637235

13. (3R)-3-Hydroxypalmitoyl-[acyl-carrier protein] hydro-lyase (oryzae_rxn06698_oryzae_c0_oryzae_c), EC 4.2.1.59, 4.2.1.58, 4.2.1.60, 4.2.1.61
   R-3-hydroxypalmitoyl-acylarrierprotein-0 [oryzae_c] + 0.01 oryzae_rxn06698_oryzae_c0_oryzae_c upper bound [fraction_reaction] <=> H2O0 [oryzae_c] + 2-Hexadecenoyl-[acylarrier protein]0 [oryzae_c] + 0.01 oryzae_rxn06698_oryzae_c0_oryzae_c lower bound [fraction_reaction]
   Genes: oryzae_NC_016616_1_2835412_2834942

14. 3-hydroxyacyl-[acyl-carrier-protein] dehydratase (n-C4:0) (oryzae_rxn07981_oryzae_c0_oryzae_c), EC 4.2.1.59, 4.2.1.58, 4.2.1.60, 4.2.1.61
   (R)-3-Hydroxyacyl-[acylarrier protein]0 [oryzae_c] + 0.01 oryzae_rxn07981_oryzae_c0_oryzae_c upper bound [fraction_reaction] <=> H2O0 [oryzae_c] + But-2-enoyl-[acylarrier protein]0 [oryzae_c] + 0.01 oryzae_rxn07981_oryzae_c0_oryzae_c lower bound [fraction_reaction]
   Genes: oryzae_NC_016616_1_2835412_2834942

15. Tetradecanoyl-[acyl-carrier protein]:malonyl-CoA C-acyltransferase(decarboxylating, oxoacyl- and enoyl-reducing) (oryzae_rxn05323_oryzae_c0_oryzae_c), EC 2.3.1.86
   H+0 [oryzae_c] + NADH0 [oryzae_c] + (2E)-Tetradecenoyl-[acp]0 [oryzae_c] + 0.01 oryzae_rxn05323_oryzae_c0_oryzae_c lower bound [fraction_reaction] => NAD0 [oryzae_c] + Myristoyl-ACP0 [oryzae_c]
   Genes: oryzae_NC_016616_1_1687961_1689478 or oryzae_NC_016616_1_2188795_2187230 or oryzae_NC_016616_1_2339982_2339209 or oryzae_NC_016616_1_2983166_2981532 or oryzae_NC_016616_1_323658_322048 or oryzae_NC_016616_1_3243059_3243808 or oryzae_NC_016616_1_3448356_3446692 or oryzae_NC_016616_1_638917_637235

16. Tetradecanoyl-[acyl-carrier protein]:malonyl-[acyl-carrier-protein] C-acyltransferase (decarboxylating) (oryzae_rxn05344_oryzae_c0_oryzae_c), EC 2.3.1.86
   H+0 [oryzae_c] + Myristoyl-ACP0 [oryzae_c] + Malonyl-acylarrierprotein-0 [oryzae_c] + 0.01 oryzae_rxn05344_oryzae_c0_oryzae_c upper bound [fraction_reaction] => CO20 [oryzae_c] + 3-oxohexadecanoyl-acp0 [oryzae_c] + ACP0 [oryzae_c]
   Genes: oryzae_NC_016616_1_1687961_1689478 or oryzae_NC_016616_1_2188795_2187230 or oryzae_NC_016616_1_2605462_2606418 or oryzae_NC_016616_1_2608588_2609817 or oryzae_NC_016616_1_2983166_2981532 or oryzae_NC_016616_1_323658_322048 or oryzae_NC_016616_1_3448356_3446692 or oryzae_NC_016616_1_638917_637235

17. (3R)-3-Hydroxypalmitoyl-[acyl-carrier-protein]:NADP+ oxidoreductase (oryzae__3OAR160_oryzae_c), EC 2.3.1.86
   NADP0 [oryzae_c] + R-3-hydroxypalmitoyl-acylarrierprotein-0 [oryzae_c] + 0.01 oryzae__3OAR160_oryzae_c upper bound [fraction_reaction] <=> H+0 [oryzae_c] + NADPH0 [oryzae_c] + 3-oxohexadecanoyl-acp0 [oryzae_c] + 0.01 oryzae__3OAR160_oryzae_c lower bound [fraction_reaction]
   Genes: oryzae_NC_016616_1_1687961_1689478 or oryzae_NC_016616_1_2188795_2187230 or oryzae_NC_016616_1_2607386_2608138 or oryzae_NC_016616_1_2690080_2690805 or oryzae_NC_016616_1_2983166_2981532 or oryzae_NC_016616_1_323658_322048 or oryzae_NC_016616_1_3448356_3446692 or oryzae_NC_016616_1_638917_637235

18. Dodecanoyl-[acyl-carrier protein]:malonyl-CoA C-acyltransferase(decarboxylating, oxoacyl- and enoyl-reducing) (oryzae_rxn05324_oryzae_c0_oryzae_c), EC 2.3.1.86
   H+0 [oryzae_c] + NADH0 [oryzae_c] + (2E)-Dodecenoyl-[acp]0 [oryzae_c] + 0.01 oryzae_rxn05324_oryzae_c0_oryzae_c lower bound [fraction_reaction] => NAD0 [oryzae_c] + Dodecanoyl-ACP0 [oryzae_c]
   Genes: oryzae_NC_016616_1_1687961_1689478 or oryzae_NC_016616_1_2188795_2187230 or oryzae_NC_016616_1_2339982_2339209 or oryzae_NC_016616_1_2983166_2981532 or oryzae_NC_016616_1_323658_322048 or oryzae_NC_016616_1_3243059_3243808 or oryzae_NC_016616_1_3448356_3446692 or oryzae_NC_016616_1_638917_637235

19. dodecanoyl-[acyl-carrier-protein]:malonyl-[acyl-carrier-protein] C-acyltransferase (decarboxylating) (oryzae_rxn05345_oryzae_c0_oryzae_c), EC 2.3.1.86
   H+0 [oryzae_c] + Dodecanoyl-ACP0 [oryzae_c] + Malonyl-acylarrierprotein-0 [oryzae_c] + 0.01 oryzae_rxn05345_oryzae_c0_oryzae_c upper bound [fraction_reaction] => CO20 [oryzae_c] + 3-oxotetradecanoyl-acp0 [oryzae_c] + ACP0 [oryzae_c]
   Genes: oryzae_NC_016616_1_1687961_1689478 or oryzae_NC_016616_1_2188795_2187230 or oryzae_NC_016616_1_2605462_2606418 or oryzae_NC_016616_1_2608588_2609817 or oryzae_NC_016616_1_2983166_2981532 or oryzae_NC_016616_1_323658_322048 or oryzae_NC_016616_1_3448356_3446692 or oryzae_NC_016616_1_638917_637235

20. (3R)-3-Hydroxytetradecanoyl-[acyl-carrier-protein]:NADP+ oxidoreductase (oryzae__3OAR140_oryzae_c), EC 2.3.1.86
   NADP0 [oryzae_c] + (R)-3-Hydroxytetradecanoyl-[acylarrier-protein]0 [oryzae_c] + 0.01 oryzae__3OAR140_oryzae_c upper bound [fraction_reaction] <=> H+0 [oryzae_c] + NADPH0 [oryzae_c] + 3-oxotetradecanoyl-acp0 [oryzae_c] + 0.01 oryzae__3OAR140_oryzae_c lower bound [fraction_reaction]
   Genes: oryzae_NC_016616_1_1687961_1689478 or oryzae_NC_016616_1_2188795_2187230 or oryzae_NC_016616_1_2607386_2608138 or oryzae_NC_016616_1_2690080_2690805 or oryzae_NC_016616_1_2983166_2981532 or oryzae_NC_016616_1_323658_322048 or oryzae_NC_016616_1_3448356_3446692 or oryzae_NC_016616_1_638917_637235

21. Octanoyl-[acyl-carrier protein]:malonyl-CoA C-acyltransferase(decarboxylating, oxoacyl- and enoyl-reducing) (oryzae_rxn05325_oryzae_c0_oryzae_c), EC 2.3.1.86
   H+0 [oryzae_c] + NADH0 [oryzae_c] + (2E)-Octenoyl-[acp]0 [oryzae_c] + 0.01 oryzae_rxn05325_oryzae_c0_oryzae_c lower bound [fraction_reaction] => NAD0 [oryzae_c] + Octanoyl-ACP0 [oryzae_c]
   Genes: oryzae_NC_016616_1_1687961_1689478 or oryzae_NC_016616_1_2188795_2187230 or oryzae_NC_016616_1_2339982_2339209 or oryzae_NC_016616_1_2983166_2981532 or oryzae_NC_016616_1_323658_322048 or oryzae_NC_016616_1_3243059_3243808 or oryzae_NC_016616_1_3448356_3446692 or oryzae_NC_016616_1_638917_637235

22. enoyl-[acyl-carrier-protein] reductase (NADH) (n-C12:1) (oryzae_rxn08386_oryzae_c0_oryzae_c), EC 1.3.1.9
   H+0 [oryzae_c] + NADH0 [oryzae_c] + trans-3is-5-dodecenoyl-[acylarrier protein]0 [oryzae_c] + 0.01 oryzae_rxn08386_oryzae_c0_oryzae_c upper bound [fraction_reaction] <=> NAD0 [oryzae_c] + cis-dodec-5-enoyl-[acylarrier protein]0 [oryzae_c] + 0.01 oryzae_rxn08386_oryzae_c0_oryzae_c lower bound [fraction_reaction]
   Genes: oryzae_NC_016616_1_2339982_2339209 or oryzae_NC_016616_1_3243059_3243808

23. 3-oxoacyl-[acyl-carrier-protein] synthase (n-C14:1) (oryzae_rxn07998_oryzae_c0_oryzae_c), EC 2.3.1.179, 2.3.1.41
   H+0 [oryzae_c] + Malonyl-acylarrierprotein-0 [oryzae_c] + cis-dodec-5-enoyl-[acylarrier protein]0 [oryzae_c] + 0.01 oryzae_rxn07998_oryzae_c0_oryzae_c upper bound [fraction_reaction] => CO20 [oryzae_c] + ACP0 [oryzae_c] + 3-oxois-myristol-7-eoyl-[acylarrier protein]0 [oryzae_c]
   Genes: oryzae_NC_016616_1_2608588_2609817

24. 3-oxoacyl-[acyl-carrier-protein] reductase (n-C14:1) (oryzae_rxn07989_oryzae_c0_oryzae_c), EC 1.1.1.100
   H+0 [oryzae_c] + NADPH0 [oryzae_c] + 3-oxois-myristol-7-eoyl-[acylarrier protein]0 [oryzae_c] + 0.01 oryzae_rxn07989_oryzae_c0_oryzae_c upper bound [fraction_reaction] <=> NADP0 [oryzae_c] + (R)-3-hydroxyis-myristol-7-eoyl-[acylarrier protein]0 [oryzae_c] + 0.01 oryzae_rxn07989_oryzae_c0_oryzae_c lower bound [fraction_reaction]
   Genes: oryzae_NC_016616_1_2607386_2608138 or oryzae_NC_016616_1_2690080_2690805

25. 3-hydroxyacyl-[acyl-carrier-protein] dehydratase (n-C14:1) (oryzae_rxn07977_oryzae_c0_oryzae_c), EC 4.2.1.59, 4.2.1.58, 4.2.1.60, 4.2.1.61
   (R)-3-hydroxyis-myristol-7-eoyl-[acylarrier protein]0 [oryzae_c] + 0.01 oryzae_rxn07977_oryzae_c0_oryzae_c upper bound [fraction_reaction] => H2O0 [oryzae_c] + trans-3is-7-myristoleoyl-[acylarrier protein]0 [oryzae_c]
   Genes: oryzae_NC_016616_1_2835412_2834942

26. enoyl-[acyl-carrier-protein] reductase (NADH) (n-C14:1) (oryzae_rxn08390_oryzae_c0_oryzae_c), EC 1.3.1.9
   H+0 [oryzae_c] + NADH0 [oryzae_c] + trans-3is-7-myristoleoyl-[acylarrier protein]0 [oryzae_c] + 0.01 oryzae_rxn08390_oryzae_c0_oryzae_c upper bound [fraction_reaction] <=> NAD0 [oryzae_c] + Tetradecenoyl-ACP0 [oryzae_c] + 0.01 oryzae_rxn08390_oryzae_c0_oryzae_c lower bound [fraction_reaction]
   Genes: oryzae_NC_016616_1_2339982_2339209 or oryzae_NC_016616_1_3243059_3243808

27. 3-oxoacyl-[acyl-carrier-protein] synthase (n-C16:1) (oryzae_rxn08000_oryzae_c0_oryzae_c), EC 2.3.1.179, 2.3.1.41
   H+0 [oryzae_c] + Malonyl-acylarrierprotein-0 [oryzae_c] + Tetradecenoyl-ACP0 [oryzae_c] + 0.01 oryzae_rxn08000_oryzae_c0_oryzae_c upper bound [fraction_reaction] => CO20 [oryzae_c] + ACP0 [oryzae_c] + 3-oxois-palm-9-eoyl-[acylarrier protein]0 [oryzae_c]
   Genes: oryzae_NC_016616_1_2608588_2609817

28. 3-oxoacyl-[acyl-carrier-protein] reductase (n-C16:1) (oryzae_rxn07991_oryzae_c0_oryzae_c), EC 1.1.1.100
   H+0 [oryzae_c] + NADPH0 [oryzae_c] + 3-oxois-palm-9-eoyl-[acylarrier protein]0 [oryzae_c] + 0.01 oryzae_rxn07991_oryzae_c0_oryzae_c upper bound [fraction_reaction] <=> NADP0 [oryzae_c] + (R)-3-hydroxyis-palm-9-eoyl-[acylarrier protein]0 [oryzae_c] + 0.01 oryzae_rxn07991_oryzae_c0_oryzae_c lower bound [fraction_reaction]
   Genes: oryzae_NC_016616_1_2607386_2608138 or oryzae_NC_016616_1_2690080_2690805

29. 3-hydroxyacyl-[acyl-carrier-protein] dehydratase (n-C16:1) (oryzae_rxn07978_oryzae_c0_oryzae_c), EC 4.2.1.59, 4.2.1.58, 4.2.1.60, 4.2.1.61
   (R)-3-hydroxyis-palm-9-eoyl-[acylarrier protein]0 [oryzae_c] + 0.01 oryzae_rxn07978_oryzae_c0_oryzae_c upper bound [fraction_reaction] => H2O0 [oryzae_c] + trans-3is-9-palmitoleoyl-[acylarrier protein]0 [oryzae_c]
   Genes: oryzae_NC_016616_1_2835412_2834942

30. enoyl-[acyl-carrier-protein] reductase (NADH) (n-C16:1) (oryzae_rxn08394_oryzae_c0_oryzae_c), EC 1.3.1.9
   H+0 [oryzae_c] + NADH0 [oryzae_c] + trans-3is-9-palmitoleoyl-[acylarrier protein]0 [oryzae_c] + 0.01 oryzae_rxn08394_oryzae_c0_oryzae_c upper bound [fraction_reaction] <=> NAD0 [oryzae_c] + Hexadecenoyl-ACP0 [oryzae_c] + 0.01 oryzae_rxn08394_oryzae_c0_oryzae_c lower bound [fraction_reaction]
   Genes: oryzae_NC_016616_1_2339982_2339209 or oryzae_NC_016616_1_3243059_3243808

31. 3-oxoacyl-[acyl-carrier-protein] synthase (n-C18:1) (oryzae_rxn08002_oryzae_c0_oryzae_c), EC 2.3.1.179, 2.3.1.41
   H+0 [oryzae_c] + Malonyl-acylarrierprotein-0 [oryzae_c] + Hexadecenoyl-ACP0 [oryzae_c] + 0.01 oryzae_rxn08002_oryzae_c0_oryzae_c upper bound [fraction_reaction] => CO20 [oryzae_c] + ACP0 [oryzae_c] + 3-oxois-vacc-11-enoyl-[acylarrier protein]0 [oryzae_c]
   Genes: oryzae_NC_016616_1_2608588_2609817

32. 3-oxoacyl-[acyl-carrier-protein] reductase (n-C18:1) (oryzae_rxn07993_oryzae_c0_oryzae_c), EC 1.1.1.100
   H+0 [oryzae_c] + NADPH0 [oryzae_c] + 3-oxois-vacc-11-enoyl-[acylarrier protein]0 [oryzae_c] + 0.01 oryzae_rxn07993_oryzae_c0_oryzae_c upper bound [fraction_reaction] <=> NADP0 [oryzae_c] + (R)-3-hydroxyis-vacc-11-enoyl-[acylarrier protein]0 [oryzae_c] + 0.01 oryzae_rxn07993_oryzae_c0_oryzae_c lower bound [fraction_reaction]
   Genes: oryzae_NC_016616_1_2607386_2608138 or oryzae_NC_016616_1_2690080_2690805

33. 3-hydroxyacyl-[acyl-carrier-protein] dehydratase (n-C18:1) (oryzae_rxn07980_oryzae_c0_oryzae_c), EC 4.2.1.59, 4.2.1.58, 4.2.1.60, 4.2.1.61
   (R)-3-hydroxyis-vacc-11-enoyl-[acylarrier protein]0 [oryzae_c] + 0.01 oryzae_rxn07980_oryzae_c0_oryzae_c upper bound [fraction_reaction] => H2O0 [oryzae_c] + trans-3is-11-vacceoyl-[acylarrier protein]0 [oryzae_c]
   Genes: oryzae_NC_016616_1_2835412_2834942

34. enoyl-[acyl-carrier-protein] reductase (NADH) (n-C18:1) (oryzae_rxn08398_oryzae_c0_oryzae_c), EC 1.3.1.9
   H+0 [oryzae_c] + NADH0 [oryzae_c] + trans-3is-11-vacceoyl-[acylarrier protein]0 [oryzae_c] + 0.01 oryzae_rxn08398_oryzae_c0_oryzae_c upper bound [fraction_reaction] <=> NAD0 [oryzae_c] + Octadecenoyl-ACP0 [oryzae_c] + 0.01 oryzae_rxn08398_oryzae_c0_oryzae_c lower bound [fraction_reaction]
   Genes: oryzae_NC_016616_1_2339982_2339209 or oryzae_NC_016616_1_3243059_3243808

35. (3R)-3-Hydroxyhexanoyl-[acyl-carrier-protein]:NADP+ oxidoreductase (oryzae__3OAR60_oryzae_c), EC 2.3.1.86
   NADP0 [oryzae_c] + D-3-Hydroxyhexanoyl-[acp]0 [oryzae_c] + 0.01 oryzae__3OAR60_oryzae_c upper bound [fraction_reaction] <=> H+0 [oryzae_c] + NADPH0 [oryzae_c] + 3-Oxohexanoyl-[acp]0 [oryzae_c] + 0.01 oryzae__3OAR60_oryzae_c lower bound [fraction_reaction]
   Genes: oryzae_NC_016616_1_1687961_1689478 or oryzae_NC_016616_1_2188795_2187230 or oryzae_NC_016616_1_2607386_2608138 or oryzae_NC_016616_1_2690080_2690805 or oryzae_NC_016616_1_2983166_2981532 or oryzae_NC_016616_1_323658_322048 or oryzae_NC_016616_1_3448356_3446692 or oryzae_NC_016616_1_638917_637235

36. Hexanoyl-[acyl-carrier protein]:malonyl-CoA C-acyltransferase(decarboxylating, oxoacyl- and enoyl-reducing) (oryzae_rxn05326_oryzae_c0_oryzae_c), EC 2.3.1.86
   H+0 [oryzae_c] + NADH0 [oryzae_c] + (2E)-Hexenoyl-[acp]0 [oryzae_c] + 0.01 oryzae_rxn05326_oryzae_c0_oryzae_c lower bound [fraction_reaction] => NAD0 [oryzae_c] + Hexanoyl-ACP0 [oryzae_c]
   Genes: oryzae_NC_016616_1_1687961_1689478 or oryzae_NC_016616_1_2188795_2187230 or oryzae_NC_016616_1_2339982_2339209 or oryzae_NC_016616_1_2983166_2981532 or oryzae_NC_016616_1_323658_322048 or oryzae_NC_016616_1_3243059_3243808 or oryzae_NC_016616_1_3448356_3446692 or oryzae_NC_016616_1_638917_637235

37. hexanoyl-[acyl-carrier protein]:malonyl-[acyl-carrier-protein] C-acyltransferase (decarboxylating) (oryzae_rxn05350_oryzae_c0_oryzae_c), EC 2.3.1.86
   H+0 [oryzae_c] + Hexanoyl-ACP0 [oryzae_c] + Malonyl-acylarrierprotein-0 [oryzae_c] + 0.01 oryzae_rxn05350_oryzae_c0_oryzae_c upper bound [fraction_reaction] => CO20 [oryzae_c] + 3-oxooctanoyl-acp0 [oryzae_c] + ACP0 [oryzae_c]
   Genes: oryzae_NC_016616_1_1687961_1689478 or oryzae_NC_016616_1_2188795_2187230 or oryzae_NC_016616_1_2605462_2606418 or oryzae_NC_016616_1_2608588_2609817 or oryzae_NC_016616_1_2983166_2981532 or oryzae_NC_016616_1_323658_322048 or oryzae_NC_016616_1_3448356_3446692 or oryzae_NC_016616_1_638917_637235

38. (3R)-3-Hydroxyoctanoyl-[acyl-carrier-protein]:NADP+ oxidoreductase (oryzae__3OAR80_oryzae_c), EC 2.3.1.86
   NADP0 [oryzae_c] + (R)-3-Hydroxyoctanoyl-[acylarrier protein]0 [oryzae_c] + 0.01 oryzae__3OAR80_oryzae_c upper bound [fraction_reaction] <=> H+0 [oryzae_c] + NADPH0 [oryzae_c] + 3-oxooctanoyl-acp0 [oryzae_c] + 0.01 oryzae__3OAR80_oryzae_c lower bound [fraction_reaction]
   Genes: oryzae_NC_016616_1_1687961_1689478 or oryzae_NC_016616_1_2188795_2187230 or oryzae_NC_016616_1_2607386_2608138 or oryzae_NC_016616_1_2690080_2690805 or oryzae_NC_016616_1_2983166_2981532 or oryzae_NC_016616_1_323658_322048 or oryzae_NC_016616_1_3448356_3446692 or oryzae_NC_016616_1_638917_637235

39. Decanoyl-[acyl-carrier protein]:malonyl-CoA C-acyltransferase(decarboxylating, oxoacyl- and enoyl-reducing) (oryzae_rxn05327_oryzae_c0_oryzae_c), EC 2.3.1.86
   H+0 [oryzae_c] + NADH0 [oryzae_c] + (2E)-Decenoyl-[acp]0 [oryzae_c] + 0.01 oryzae_rxn05327_oryzae_c0_oryzae_c lower bound [fraction_reaction] => NAD0 [oryzae_c] + Decanoyl-ACP0 [oryzae_c]
   Genes: oryzae_NC_016616_1_1687961_1689478 or oryzae_NC_016616_1_2188795_2187230 or oryzae_NC_016616_1_2339982_2339209 or oryzae_NC_016616_1_2983166_2981532 or oryzae_NC_016616_1_323658_322048 or oryzae_NC_016616_1_3243059_3243808 or oryzae_NC_016616_1_3448356_3446692 or oryzae_NC_016616_1_638917_637235

40. Decanoyl-[acyl-carrier protein]:malonyl-[acyl-carrier-protein] C-acyltransferase (decarboxylating) (oryzae_rxn05348_oryzae_c0_oryzae_c), EC 2.3.1.86
   H+0 [oryzae_c] + Decanoyl-ACP0 [oryzae_c] + Malonyl-acylarrierprotein-0 [oryzae_c] + 0.01 oryzae_rxn05348_oryzae_c0_oryzae_c upper bound [fraction_reaction] => CO20 [oryzae_c] + 3-oxododecanoyl-acp0 [oryzae_c] + ACP0 [oryzae_c]
   Genes: oryzae_NC_016616_1_1687961_1689478 or oryzae_NC_016616_1_2188795_2187230 or oryzae_NC_016616_1_2605462_2606418 or oryzae_NC_016616_1_2608588_2609817 or oryzae_NC_016616_1_2983166_2981532 or oryzae_NC_016616_1_323658_322048 or oryzae_NC_016616_1_3448356_3446692 or oryzae_NC_016616_1_638917_637235

41. (3R)-3-Hydroxydodecanoyl-[acyl-carrier-protein]:NADP+ oxidoreductase (oryzae__3OAR120_oryzae_c), EC 2.3.1.86
   NADP0 [oryzae_c] + D-3-Hydroxydodecanoyl-[acp]0 [oryzae_c] + 0.01 oryzae__3OAR120_oryzae_c upper bound [fraction_reaction] <=> H+0 [oryzae_c] + NADPH0 [oryzae_c] + 3-oxododecanoyl-acp0 [oryzae_c] + 0.01 oryzae__3OAR120_oryzae_c lower bound [fraction_reaction]
   Genes: oryzae_NC_016616_1_1687961_1689478 or oryzae_NC_016616_1_2188795_2187230 or oryzae_NC_016616_1_2607386_2608138 or oryzae_NC_016616_1_2690080_2690805 or oryzae_NC_016616_1_2983166_2981532 or oryzae_NC_016616_1_323658_322048 or oryzae_NC_016616_1_3448356_3446692 or oryzae_NC_016616_1_638917_637235

42. (3R)-3-Hydroxybutanoyl-[acyl-carrier protein]:NADP+ oxidoreductase (oryzae__3OAR40_1_oryzae_c), EC 2.3.1.86
   NADP0 [oryzae_c] + (R)-3-Hydroxybutanoyl-[acylarrier protein]0 [oryzae_c] + 0.01 oryzae__3OAR40_1_oryzae_c upper bound [fraction_reaction] <=> H+0 [oryzae_c] + NADPH0 [oryzae_c] + Acetoacetyl-ACP0 [oryzae_c] + 0.01 oryzae__3OAR40_1_oryzae_c lower bound [fraction_reaction]
   Genes: oryzae_NC_016616_1_1687961_1689478 or oryzae_NC_016616_1_2188795_2187230 or oryzae_NC_016616_1_2607386_2608138 or oryzae_NC_016616_1_2690080_2690805 or oryzae_NC_016616_1_2983166_2981532 or oryzae_NC_016616_1_323658_322048 or oryzae_NC_016616_1_3448356_3446692 or oryzae_NC_016616_1_638917_637235

43. R07765 (oryzae_rxn07579_oryzae_c0_oryzae_c), EC 1.3.1.9
   H+0 [oryzae_c] + NADH0 [oryzae_c] + (2E)-Octadecenoyl-[acp]0 [oryzae_c] + 0.01 oryzae_rxn07579_oryzae_c0_oryzae_c upper bound [fraction_reaction] => NAD0 [oryzae_c] + Stearoyl-[acylarrier protein]0 [oryzae_c]
   Genes: oryzae_NC_016616_1_2339982_2339209 or oryzae_NC_016616_1_3243059_3243808

44. 3-oxoacyl-[acyl-carrier-protein] reductase (n-C12:1) (oryzae_rxn07987_oryzae_c0_oryzae_c), EC 1.1.1.100
   H+0 [oryzae_c] + NADPH0 [oryzae_c] + 3-oxois-dodec-5-enoyl-[acylarrier protein]0 [oryzae_c] + 0.01 oryzae_rxn07987_oryzae_c0_oryzae_c upper bound [fraction_reaction] <=> NADP0 [oryzae_c] + (R)-3-hydroxyis-dodec-5-enoyl-[acylarrier protein]0 [oryzae_c] + 0.01 oryzae_rxn07987_oryzae_c0_oryzae_c lower bound [fraction_reaction]
   Genes: oryzae_NC_016616_1_2607386_2608138 or oryzae_NC_016616_1_2690080_2690805

45. 3-hydroxyacyl-[acyl-carrier-protein] dehydratase (n-C12:1) (oryzae_rxn07976_oryzae_c0_oryzae_c), EC 4.2.1.59, 4.2.1.58, 4.2.1.60, 4.2.1.61
   (R)-3-hydroxyis-dodec-5-enoyl-[acylarrier protein]0 [oryzae_c] + 0.01 oryzae_rxn07976_oryzae_c0_oryzae_c upper bound [fraction_reaction] => H2O0 [oryzae_c] + trans-3is-5-dodecenoyl-[acylarrier protein]0 [oryzae_c]
   Genes: oryzae_NC_016616_1_2835412_2834942

46. 3-oxoacyl-[acyl-carrier-protein] reductase (n-C18:0) (oryzae_rxn07992_oryzae_c0_oryzae_c), EC 1.1.1.100
   H+0 [oryzae_c] + NADPH0 [oryzae_c] + 3-Oxooctadecanoyl-[acylarrier protein]0 [oryzae_c] + 0.01 oryzae_rxn07992_oryzae_c0_oryzae_c upper bound [fraction_reaction] <=> NADP0 [oryzae_c] + R-3-Hydroxyoctadecanoyl-acylarrierprotein-0 [oryzae_c] + 0.01 oryzae_rxn07992_oryzae_c0_oryzae_c lower bound [fraction_reaction]
   Genes: oryzae_NC_016616_1_2607386_2608138 or oryzae_NC_016616_1_2690080_2690805

47. 3-oxoacyl-[acyl-carrier-protein] synthase (n-C12:1) (oryzae_rxn07997_oryzae_c0_oryzae_c), EC 2.3.1.179, 2.3.1.41
   H+0 [oryzae_c] + Malonyl-acylarrierprotein-0 [oryzae_c] + cis-dec-3-enoyl-[acylarrier protein]0 [oryzae_c] + 0.01 oryzae_rxn07997_oryzae_c0_oryzae_c upper bound [fraction_reaction] => CO20 [oryzae_c] + ACP0 [oryzae_c] + 3-oxois-dodec-5-enoyl-[acylarrier protein]0 [oryzae_c]
   Genes: oryzae_NC_016616_1_2608588_2609817

48. 3-oxoacyl-[acyl-carrier-protein] synthase (n-C18:0) (oryzae_rxn08001_oryzae_c0_oryzae_c), EC 2.3.1.179, 2.3.1.41
   H+0 [oryzae_c] + Malonyl-acylarrierprotein-0 [oryzae_c] + Palmitoyl-ACP0 [oryzae_c] + 0.01 oryzae_rxn08001_oryzae_c0_oryzae_c upper bound [fraction_reaction] => CO20 [oryzae_c] + ACP0 [oryzae_c] + 3-Oxooctadecanoyl-[acylarrier protein]0 [oryzae_c]
   Genes: oryzae_NC_016616_1_2608588_2609817

49. trans hexadecenoyl-[acp] reductase (oryzae_rxn08392_oryzae_c0_oryzae_c), EC 1.3.1.9
   H+0 [oryzae_c] + NADH0 [oryzae_c] + (2E)-Hexadecenoyl-[acp]0 [oryzae_c] + 0.01 oryzae_rxn08392_oryzae_c0_oryzae_c upper bound [fraction_reaction] => NAD0 [oryzae_c] + Palmitoyl-ACP0 [oryzae_c]
   Genes: oryzae_NC_016616_1_2339982_2339209 or oryzae_NC_016616_1_3243059_3243808

50. MALONYL-ACPDECARBOX-RXN.d (oryzae_rxn27984_oryzae_c0_oryzae_c), EC 2.3.1.179, 2.3.1.41
   H+0 [oryzae_c] + Malonyl-acylarrierprotein-0 [oryzae_c] + 0.01 oryzae_rxn27984_oryzae_c0_oryzae_c upper bound [fraction_reaction] => CO20 [oryzae_c] + Acetyl-ACP0 [oryzae_c]
   Genes: oryzae_NC_016616_1_2608588_2609817

51. (3R)-3-Hydroxybutanoyl-[acyl-carrier-protein] hydro-lyase (oryzae__3HAD40_1_oryzae_c), EC 4.2.1.59, 4.2.1.58, 4.2.1.60, 4.2.1.61
   (R)-3-Hydroxybutanoyl-[acylarrier protein]0 [oryzae_c] + 0.01 oryzae__3HAD40_1_oryzae_c upper bound [fraction_reaction] => H2O0 [oryzae_c] + But-2-enoyl-[acylarrier protein]0 [oryzae_c]
   Genes: oryzae_NC_016616_1_2835412_2834942

52. (3R)-3-Hydroxybutanoyl-[acyl-carrier-protein] hydro-lyase (oryzae__3HAD80_oryzae_c), EC 2.3.1.86
   (R)-3-Hydroxyoctanoyl-[acylarrier protein]0 [oryzae_c] + 0.01 oryzae__3HAD80_oryzae_c upper bound [fraction_reaction] => H2O0 [oryzae_c] + (2E)-Octenoyl-[acp]0 [oryzae_c]
   Genes: oryzae_NC_016616_1_1687961_1689478 or oryzae_NC_016616_1_2188795_2187230 or oryzae_NC_016616_1_2835412_2834942 or oryzae_NC_016616_1_2983166_2981532 or oryzae_NC_016616_1_323658_322048 or oryzae_NC_016616_1_3448356_3446692 or oryzae_NC_016616_1_638917_637235

Genes: oryzae_NC_016616_1_1006300_1007904, oryzae_NC_016616_1_523982_522453, oryzae_NC_016616_1_1008783_1010774, oryzae_NC_016616_1_522429_520441, oryzae_NC_016616_1_1687961_1689478, oryzae_NC_016616_1_2188795_2187230, oryzae_NC_016616_1_2339982_2339209, oryzae_NC_016616_1_2983166_2981532, oryzae_NC_016616_1_323658_322048, oryzae_NC_016616_1_3243059_3243808, oryzae_NC_016616_1_3448356_3446692, oryzae_NC_016616_1_638917_637235, oryzae_NC_016616_1_2835412_2834942, oryzae_NC_016616_1_2607386_2608138, oryzae_NC_016616_1_2690080_2690805, oryzae_NC_016616_1_2605462_2606418, oryzae_NC_016616_1_2608588_2609817, oryzae_NC_016616_1_2606458_2607369